Valine, leucine and isoleucine biosynthesis in an organism or community that the file does not name
Subsystem of bin4.mdl (vicru93/Community-scale-metabolic-modelling-in-AD), a genome-scale metabolic model of an organism or community that the file does not name. It holds 16 reactions and 18 genes.
The model file names no subsystems; reactions are grouped by the subsystem or pathway that their identifiers have in BiGG, VMH, KEGG or MetaCyc, so a group may be only a fragment of its pathway.

- NADP + 2,3-Dihydroxy-3-methylvalerate <=> NADPH + H+ + (R)-3-Hydroxy-3-methyl-2-oxopentanoate in the cytosol. (R)-2,3-Dihydroxy-3-methylpentanoate:NADP+ oxidoreductase (isomerizing) (EC 1.1.1.86), encoded by bin4_IDBA_re-assembly_contigs.fa_assembly.RAST.CDS.1812 or (bin4_IDBA_re-assembly_contigs.fa_assembly.RAST.CDS.1812_mRNA and bin4_IDBA_re-assembly_contigs.fa_assembly.RAST.CDS.1812).
- 2-Aceto-2-hydroxybutanoate <=> (R)-3-Hydroxy-3-methyl-2-oxopentanoate in the cytosol. (S)-2-Aceto-2-hydroxybutanoate:NADP+ oxidoreductase (isomerizing) (EC 1.1.1.86, 5.4.99.3), encoded by bin4_IDBA_re-assembly_contigs.fa_assembly.RAST.CDS.1812 or (bin4_IDBA_re-assembly_contigs.fa_assembly.RAST.CDS.1812_mRNA and bin4_IDBA_re-assembly_contigs.fa_assembly.RAST.CDS.1812).
- 3-Isopropylmalate <=> H2O + 2-Isopropylmaleate in the cytosol. 3-Isopropylmalate hydro-lyase (EC 4.2.1.33), encoded by bin4_IDBA_re-assembly_contigs.fa_assembly.RAST.CDS.442_mRNA and bin4_IDBA_re-assembly_contigs.fa_assembly.RAST.CDS.804_mRNA and bin4_IDBA_re-assembly_contigs.fa_assembly.RAST.CDS.803_mRNA and bin4_IDBA_re-assembly_contigs.fa_assembly.RAST.CDS.804 and bin4_IDBA_re-assembly_contigs.fa_assembly.RAST.CDS.803 and bin4_IDBA_re-assembly_contigs.fa_assembly.RAST.CDS.442.
- 2-Isopropylmalate <=> H2O + 2-Isopropylmaleate in the cytosol. 2-Isopropylmalate hydro-lyase (EC 4.2.1.33), encoded by (bin4_IDBA_re-assembly_contigs.fa_assembly.RAST.CDS.804_mRNA and bin4_IDBA_re-assembly_contigs.fa_assembly.RAST.CDS.804) or (bin4_IDBA_re-assembly_contigs.fa_assembly.RAST.CDS.442_mRNA and bin4_IDBA_re-assembly_contigs.fa_assembly.RAST.CDS.803_mRNA and bin4_IDBA_re-assembly_contigs.fa_assembly.RAST.CDS.442 and bin4_IDBA_re-assembly_contigs.fa_assembly.RAST.CDS.803).
- NAD + 3-Isopropylmalate <=> NADH + H+ + 2-isopropyl-3-oxosuccinate in the cytosol. 3-Isopropylmalate:NAD+ oxidoreductase (EC 1.1.1.85), encoded by bin4_IDBA_re-assembly_contigs.fa_assembly.RAST.CDS.805 and bin4_IDBA_re-assembly_contigs.fa_assembly.RAST.CDS.805_mRNA.
- H+ + 2-isopropyl-3-oxosuccinate => CO2 + 4MOP in the cytosol. 2-Oxo-4-methyl-3-carboxypentanoate decarboxylation, no gene assigned.
- 2,3-Dihydroxy-3-methylvalerate => H2O + 3MOP in the cytosol. (R)-2,3-Dihydroxy-3-methylpentanoate hydro-lyase (EC 4.2.1.9), encoded by bin4_IDBA_re-assembly_contigs.fa_assembly.RAST.CDS.438 and bin4_IDBA_re-assembly_contigs.fa_assembly.RAST.CDS.438_mRNA.
- NADH + NH3 + H+ + 3MOP => H2O + NAD + L-Isoleucine in the cytosol. L-Isoleucine:NAD+ oxidoreductase(deaminating) (EC 1.4.1.9), no gene assigned.
- NADH + CO2 + 2-Oxobutyrate <=> NAD + D-erythro-3-Methylmalate in the cytosol. (2R,3S)-3-methylmalate:NAD+ oxidoreductase (EC 1.1.1.85), encoded by bin4_IDBA_re-assembly_contigs.fa_assembly.RAST.CDS.805 and bin4_IDBA_re-assembly_contigs.fa_assembly.RAST.CDS.805_mRNA.
- NADP + 2,3-Dihydroxy-isovalerate <=> NADPH + H+ + 2-Oxo-3-hydroxyisovalerate in the cytosol. (R)-2,3-Dihydroxy-3-methylbutanoate:NADP+ oxidoreductase (isomerizing) (EC 1.1.1.86), encoded by bin4_IDBA_re-assembly_contigs.fa_assembly.RAST.CDS.1812 or (bin4_IDBA_re-assembly_contigs.fa_assembly.RAST.CDS.1812_mRNA and bin4_IDBA_re-assembly_contigs.fa_assembly.RAST.CDS.1812).
- (2R)-2,3-dihydroxy-3-methylbutanoate => H2O + 3-Methyl-2-oxobutanoate in the cytosol. (R)-2,3-Dihydroxy-3-methylbutanoate hydro-lyase (EC 4.2.1.9), encoded by bin4_IDBA_re-assembly_contigs.fa_assembly.RAST.CDS.438 and bin4_IDBA_re-assembly_contigs.fa_assembly.RAST.CDS.438_mRNA.
- H2O + Acetyl-CoA + 3-Methyl-2-oxobutanoate => CoA + H+ + 2-Isopropylmalate in the cytosol. acetyl-CoA:3-methyl-2-oxobutanoate C-acetyltransferase (thioester-hydrolysing, carboxymethyl-forming) (EC 2.3.3.13, 4.1.3.12), encoded by bin4_IDBA_re-assembly_contigs.fa_assembly.RAST.CDS.440_mRNA and bin4_IDBA_re-assembly_contigs.fa_assembly.RAST.CDS.440.
- L-Alanine + 3-Methyl-2-oxobutanoate => Pyruvate + L-Valine in the cytosol. L-Valine:pyruvate aminotransferase (EC 2.6.1.66), no gene assigned.
- H2O + Pyruvate + Acetyl-CoA => CoA + H+ + D-Citramalate in the cytosol. rxn05109 (EC 2.3.1.182), encoded by bin4_IDBA_re-assembly_contigs.fa_assembly.RAST.CDS.441_mRNA and bin4_IDBA_re-assembly_contigs.fa_assembly.RAST.CDS.441.
- Pyruvate + H+ + 2-Oxobutyrate => CO2 + 2-Aceto-2-hydroxybutanoate in the cytosol. pyruvate:2-oxobutanoate acetaldehydetransferase (decarboxylating) (EC 2.2.1.6), encoded by bin4_IDBA_re-assembly_contigs.fa_assembly.RAST.CDS.1811_mRNA and bin4_IDBA_re-assembly_contigs.fa_assembly.RAST.CDS.1811.
- 2 Pyruvate + H+ => CO2 + (2S)-2-hydroxy-2-methyl-3-oxobutanoate in the cytosol. pyruvate:pyruvate acetaldehydetransferase (decarboxylating) (EC 2.2.1.6, 4.1.3.18), encoded by bin4_IDBA_re-assembly_contigs.fa_assembly.RAST.CDS.1811_mRNA and bin4_IDBA_re-assembly_contigs.fa_assembly.RAST.CDS.1811.

Genes: bin4_IDBA_re-assembly_contigs.fa_assembly.RAST.CDS.440_mRNA, bin4_IDBA_re-assembly_contigs.fa_assembly.RAST.CDS.440, bin4_IDBA_re-assembly_contigs.fa_assembly.RAST.CDS.1812, bin4_IDBA_re-assembly_contigs.fa_assembly.RAST.CDS.1812_mRNA, bin4_IDBA_re-assembly_contigs.fa_assembly.RAST.CDS.442_mRNA, bin4_IDBA_re-assembly_contigs.fa_assembly.RAST.CDS.804_mRNA, bin4_IDBA_re-assembly_contigs.fa_assembly.RAST.CDS.803_mRNA, bin4_IDBA_re-assembly_contigs.fa_assembly.RAST.CDS.804, bin4_IDBA_re-assembly_contigs.fa_assembly.RAST.CDS.803, bin4_IDBA_re-assembly_contigs.fa_assembly.RAST.CDS.442, bin4_IDBA_re-assembly_contigs.fa_assembly.RAST.CDS.805, bin4_IDBA_re-assembly_contigs.fa_assembly.RAST.CDS.805_mRNA, bin4_IDBA_re-assembly_contigs.fa_assembly.RAST.CDS.438, bin4_IDBA_re-assembly_contigs.fa_assembly.RAST.CDS.438_mRNA, bin4_IDBA_re-assembly_contigs.fa_assembly.RAST.CDS.441_mRNA, bin4_IDBA_re-assembly_contigs.fa_assembly.RAST.CDS.441, bin4_IDBA_re-assembly_contigs.fa_assembly.RAST.CDS.1811_mRNA, bin4_IDBA_re-assembly_contigs.fa_assembly.RAST.CDS.1811